A KEGG organism pathway
Organism: Bifidobacterium longum DJO10A (Prokaryotes > Bacteria > Actinomycetota > Bifidobacterium)
Derived from the reference map by orthology, which does not show that the pathway is active here.

## Reactions
L-Alanine <=> D-Alanine (R00401, EC 5.1.1.1). Catalysed by alanine racemase: alr (BLD_0906).
D-Alanine => D-Alanyl-D-alanine. ATP + 2 D-Alanine <=> ADP + Orthophosphate + D-Alanyl-D-alanine (R01150, EC 6.3.2.4). Catalysed by D-alanine-D-alanine ligase: ddlA (BLD_1112).
D-Glutamate => UDP-N-acetylmuramoyl-L-alanyl-D-glutamate. ATP + UDP-N-acetylmuramoyl-L-alanine + D-Glutamate <=> ADP + Orthophosphate + UDP-N-acetylmuramoyl-L-alanyl-D-glutamate (R02783, EC 6.3.2.9). Catalysed by UDP-N-acetylmuramoylalanine--D-glutamate ligase: murD (BLD_0179).
L-Glutamate <=> D-Glutamate (R00260, EC 5.1.1.3). Catalysed by glutamate racemase: murI (BLD_0104).
LL-2,6-Diaminoheptanedioate <=> meso-2,6-Diaminoheptanedioate (R02735, EC 5.1.1.7). Catalysed by diaminopimelate epimerase: dapF (BLD_0105).
meso-2,6-Diaminoheptanedioate => L-Lysine. meso-2,6-Diaminoheptanedioate <=> L-Lysine + CO2 (R00451, EC 4.1.1.20). Catalysed by diaminopimelate decarboxylase: lysA (BLD_1606).

The pathway described above: D-Amino acid metabolism - Bifidobacterium longum DJO10A
KEGG pathway blj00470
Class: Metabolism > Metabolism of other amino acids
